Reactions with no subsystem in Komagataella phaffii GS115 (part 126 of 129)
Subsystem of modelPP_EST (edkerk/pcSecYeastSpecies), a genome-scale metabolic model of Komagataella phaffii GS115. It holds 18090 reactions and 849 genes.

reaction | equation | compartment | EC | gene rule | PMID
r_PAS_chr2-2_0196_peptide_translation | 2794 H2O + 1397 ATP + 1397 GTP + 32 L-Tyrosyl-tRNA(Tyr) + 20 L-Alanyl-tRNA(Ala) + 37 L-Arginyl-tRNA(Arg) + 55 L-Asparaginyl-tRNA(Asn) + 5 L-Cysteinyl-tRNA(Cys) + 24 L-Glutaminyl-tRNA(Gln) + 17 Glycyl-tRNA(Gly) + 16 L-Histidyl-tRNA(His) + 37 L-Isoleucyl-tRNA(Ile) + 74 L-Leucyl-tRNA(Leu) + 65 L-Lysine-tRNA (Lys) + 19 L-Methionyl-tRNA (Met) + 41 L-Phenylalanyl-tRNA(Phe) + 22 L-Prolyl-tRNA(Pro) + 53 L-Seryl-tRNA(Ser) + 31 L-Threonyl-tRNA(Thr) + 2 L-Tryptophanyl-tRNA(Trp) + 29 L-Valyl-tRNA(Val) + 53 L-Aspartyl-tRNA(Asp) + 66 L-Glutamyl-tRNA(Glu) → 2794 H+ + 2794 Phosphate + 1397 ADP + 1397 GDP + 32 tRNA(Tyr) + 20 tRNA(Ala) + 37 tRNA(Arg) + 55 tRNA(Asn) + 5 tRNA(Cys) + 24 tRNA(Gln) + 17 tRNA(Gly) + 16 tRNA(His) + 37 tRNA(Ile) + 74 tRNA(Leu) + 65 tRNA(Lys) + 19 tRNA(Met) + 41 tRNA(Phe) + 22 tRNA(Pro) + 53 tRNA(Ser) + 31 tRNA(Thr) + 2 tRNA(Trp) + 29 tRNA(Val) + 53 tRNA(Asp) + 66 tRNA (Glu) + PAS_chr2-2_0196_peptide | cytoplasm | - | - | -
r_PAS_chr2-2_0229_peptide_translation | 638 H2O + 319 ATP + 319 GTP + 3 L-Tyrosyl-tRNA(Tyr) + 6 L-Alanyl-tRNA(Ala) + 2 L-Arginyl-tRNA(Arg) + 6 L-Asparaginyl-tRNA(Asn) + 3 L-Glutaminyl-tRNA(Gln) + 9 Glycyl-tRNA(Gly) + 2 L-Histidyl-tRNA(His) + 6 L-Isoleucyl-tRNA(Ile) + 14 L-Leucyl-tRNA(Leu) + 19 L-Lysine-tRNA (Lys) + 3 L-Methionyl-tRNA (Met) + 8 L-Phenylalanyl-tRNA(Phe) + 6 L-Prolyl-tRNA(Pro) + 17 L-Seryl-tRNA(Ser) + 10 L-Threonyl-tRNA(Thr) + 20 L-Valyl-tRNA(Val) + 9 L-Aspartyl-tRNA(Asp) + 16 L-Glutamyl-tRNA(Glu) → 638 H+ + 638 Phosphate + 319 ADP + 319 GDP + 3 tRNA(Tyr) + 6 tRNA(Ala) + 2 tRNA(Arg) + 6 tRNA(Asn) + 3 tRNA(Gln) + 9 tRNA(Gly) + 2 tRNA(His) + 6 tRNA(Ile) + 14 tRNA(Leu) + 19 tRNA(Lys) + 3 tRNA(Met) + 8 tRNA(Phe) + 6 tRNA(Pro) + 17 tRNA(Ser) + 10 tRNA(Thr) + 20 tRNA(Val) + 9 tRNA(Asp) + 16 tRNA (Glu) + PAS_chr2-2_0229_peptide | cytoplasm | - | - | -
r_PAS_chr2-2_0242_peptide_translation | 738 H2O + 369 ATP + 369 GTP + 6 L-Tyrosyl-tRNA(Tyr) + 5 L-Alanyl-tRNA(Ala) + 13 L-Arginyl-tRNA(Arg) + 6 L-Asparaginyl-tRNA(Asn) + 2 L-Cysteinyl-tRNA(Cys) + 11 L-Glutaminyl-tRNA(Gln) + 6 Glycyl-tRNA(Gly) + 7 L-Histidyl-tRNA(His) + 9 L-Isoleucyl-tRNA(Ile) + 20 L-Leucyl-tRNA(Leu) + 23 L-Lysine-tRNA (Lys) + 8 L-Methionyl-tRNA (Met) + 8 L-Phenylalanyl-tRNA(Phe) + 4 L-Prolyl-tRNA(Pro) + 11 L-Seryl-tRNA(Ser) + 5 L-Threonyl-tRNA(Thr) + 2 L-Tryptophanyl-tRNA(Trp) + 15 L-Valyl-tRNA(Val) + 15 L-Aspartyl-tRNA(Asp) + 8 L-Glutamyl-tRNA(Glu) → 738 H+ + 738 Phosphate + 369 ADP + 369 GDP + 6 tRNA(Tyr) + 5 tRNA(Ala) + 13 tRNA(Arg) + 6 tRNA(Asn) + 2 tRNA(Cys) + 11 tRNA(Gln) + 6 tRNA(Gly) + 7 tRNA(His) + 9 tRNA(Ile) + 20 tRNA(Leu) + 23 tRNA(Lys) + 8 tRNA(Met) + 8 tRNA(Phe) + 4 tRNA(Pro) + 11 tRNA(Ser) + 5 tRNA(Thr) + 2 tRNA(Trp) + 15 tRNA(Val) + 15 tRNA(Asp) + 8 tRNA (Glu) + PAS_chr2-2_0242_peptide | cytoplasm | - | - | -
r_PAS_chr2-2_0247_peptide_translation | 890 H2O + 445 ATP + 445 GTP + 14 L-Tyrosyl-tRNA(Tyr) + 3 L-Alanyl-tRNA(Ala) + 12 L-Arginyl-tRNA(Arg) + 5 L-Asparaginyl-tRNA(Asn) + 6 L-Cysteinyl-tRNA(Cys) + 8 L-Glutaminyl-tRNA(Gln) + 12 Glycyl-tRNA(Gly) + 5 L-Histidyl-tRNA(His) + 17 L-Isoleucyl-tRNA(Ile) + 20 L-Leucyl-tRNA(Leu) + 13 L-Lysine-tRNA (Lys) + 7 L-Methionyl-tRNA (Met) + 13 L-Phenylalanyl-tRNA(Phe) + 13 L-Prolyl-tRNA(Pro) + 17 L-Seryl-tRNA(Ser) + 14 L-Threonyl-tRNA(Thr) + 3 L-Tryptophanyl-tRNA(Trp) + 6 L-Valyl-tRNA(Val) + 21 L-Aspartyl-tRNA(Asp) + 13 L-Glutamyl-tRNA(Glu) → 890 H+ + 890 Phosphate + 445 ADP + 445 GDP + 14 tRNA(Tyr) + 3 tRNA(Ala) + 12 tRNA(Arg) + 5 tRNA(Asn) + 6 tRNA(Cys) + 8 tRNA(Gln) + 12 tRNA(Gly) + 5 tRNA(His) + 17 tRNA(Ile) + 20 tRNA(Leu) + 13 tRNA(Lys) + 7 tRNA(Met) + 13 tRNA(Phe) + 13 tRNA(Pro) + 17 tRNA(Ser) + 14 tRNA(Thr) + 3 tRNA(Trp) + 6 tRNA(Val) + 21 tRNA(Asp) + 13 tRNA (Glu) + PAS_chr2-2_0247_peptide | cytoplasm | - | - | -
r_PAS_chr2-2_0257_peptide_translation | 478 H2O + 239 ATP + 239 GTP + 2 L-Tyrosyl-tRNA(Tyr) + 6 L-Alanyl-tRNA(Ala) + 8 L-Arginyl-tRNA(Arg) + 5 L-Asparaginyl-tRNA(Asn) + 10 L-Glutaminyl-tRNA(Gln) + 4 Glycyl-tRNA(Gly) + 2 L-Histidyl-tRNA(His) + 12 L-Isoleucyl-tRNA(Ile) + 6 L-Leucyl-tRNA(Leu) + 13 L-Lysine-tRNA (Lys) + 5 L-Methionyl-tRNA (Met) + L-Phenylalanyl-tRNA(Phe) + 5 L-Prolyl-tRNA(Pro) + 7 L-Seryl-tRNA(Ser) + 11 L-Threonyl-tRNA(Thr) + L-Tryptophanyl-tRNA(Trp) + 9 L-Valyl-tRNA(Val) + 7 L-Aspartyl-tRNA(Asp) + 5 L-Glutamyl-tRNA(Glu) → 478 H+ + 478 Phosphate + 239 ADP + 239 GDP + 2 tRNA(Tyr) + 6 tRNA(Ala) + 8 tRNA(Arg) + 5 tRNA(Asn) + 10 tRNA(Gln) + 4 tRNA(Gly) + 2 tRNA(His) + 12 tRNA(Ile) + 6 tRNA(Leu) + 13 tRNA(Lys) + 5 tRNA(Met) + tRNA(Phe) + 5 tRNA(Pro) + 7 tRNA(Ser) + 11 tRNA(Thr) + tRNA(Trp) + 9 tRNA(Val) + 7 tRNA(Asp) + 5 tRNA (Glu) + PAS_chr2-2_0257_peptide | cytoplasm | - | - | -
r_PAS_chr2-2_0326_peptide_translation | 438 H2O + 219 ATP + 219 GTP + 4 L-Tyrosyl-tRNA(Tyr) + 13 L-Alanyl-tRNA(Ala) + 6 L-Arginyl-tRNA(Arg) + L-Asparaginyl-tRNA(Asn) + 7 L-Glutaminyl-tRNA(Gln) + 5 Glycyl-tRNA(Gly) + 2 L-Histidyl-tRNA(His) + 6 L-Isoleucyl-tRNA(Ile) + 7 L-Leucyl-tRNA(Leu) + 17 L-Lysine-tRNA (Lys) + 5 L-Methionyl-tRNA (Met) + 4 L-Prolyl-tRNA(Pro) + 9 L-Seryl-tRNA(Ser) + 3 L-Threonyl-tRNA(Thr) + L-Tryptophanyl-tRNA(Trp) + 10 L-Valyl-tRNA(Val) + 5 L-Aspartyl-tRNA(Asp) + 4 L-Glutamyl-tRNA(Glu) → 438 H+ + 438 Phosphate + 219 ADP + 219 GDP + 4 tRNA(Tyr) + 13 tRNA(Ala) + 6 tRNA(Arg) + tRNA(Asn) + 7 tRNA(Gln) + 5 tRNA(Gly) + 2 tRNA(His) + 6 tRNA(Ile) + 7 tRNA(Leu) + 17 tRNA(Lys) + 5 tRNA(Met) + 4 tRNA(Pro) + 9 tRNA(Ser) + 3 tRNA(Thr) + tRNA(Trp) + 10 tRNA(Val) + 5 tRNA(Asp) + 4 tRNA (Glu) + PAS_chr2-2_0326_peptide | cytoplasm | - | - | -
r_PAS_chr2-2_0341_peptide_translation | 1250 H2O + 625 ATP + 625 GTP + 8 L-Tyrosyl-tRNA(Tyr) + 15 L-Alanyl-tRNA(Ala) + 15 L-Arginyl-tRNA(Arg) + 16 L-Asparaginyl-tRNA(Asn) + L-Cysteinyl-tRNA(Cys) + 18 L-Glutaminyl-tRNA(Gln) + 25 Glycyl-tRNA(Gly) + 9 L-Histidyl-tRNA(His) + 18 L-Isoleucyl-tRNA(Ile) + 34 L-Leucyl-tRNA(Leu) + 17 L-Lysine-tRNA (Lys) + 14 L-Methionyl-tRNA (Met) + 6 L-Phenylalanyl-tRNA(Phe) + 9 L-Prolyl-tRNA(Pro) + 24 L-Seryl-tRNA(Ser) + 15 L-Threonyl-tRNA(Thr) + 3 L-Tryptophanyl-tRNA(Trp) + 27 L-Valyl-tRNA(Val) + 18 L-Aspartyl-tRNA(Asp) + 20 L-Glutamyl-tRNA(Glu) → 1250 H+ + 1250 Phosphate + 625 ADP + 625 GDP + 8 tRNA(Tyr) + 15 tRNA(Ala) + 15 tRNA(Arg) + 16 tRNA(Asn) + tRNA(Cys) + 18 tRNA(Gln) + 25 tRNA(Gly) + 9 tRNA(His) + 18 tRNA(Ile) + 34 tRNA(Leu) + 17 tRNA(Lys) + 14 tRNA(Met) + 6 tRNA(Phe) + 9 tRNA(Pro) + 24 tRNA(Ser) + 15 tRNA(Thr) + 3 tRNA(Trp) + 27 tRNA(Val) + 18 tRNA(Asp) + 20 tRNA (Glu) + PAS_chr2-2_0341_peptide | cytoplasm | - | - | -
r_PAS_chr2-2_0379_peptide_translation | 2438 H2O + 1219 ATP + 1219 GTP + 15 L-Tyrosyl-tRNA(Tyr) + 53 L-Alanyl-tRNA(Ala) + 35 L-Arginyl-tRNA(Arg) + 31 L-Asparaginyl-tRNA(Asn) + 5 L-Cysteinyl-tRNA(Cys) + 20 L-Glutaminyl-tRNA(Gln) + 28 Glycyl-tRNA(Gly) + 9 L-Histidyl-tRNA(His) + 33 L-Isoleucyl-tRNA(Ile) + 48 L-Leucyl-tRNA(Leu) + 53 L-Lysine-tRNA (Lys) + 10 L-Methionyl-tRNA (Met) + 26 L-Phenylalanyl-tRNA(Phe) + 30 L-Prolyl-tRNA(Pro) + 42 L-Seryl-tRNA(Ser) + 29 L-Threonyl-tRNA(Thr) + L-Tryptophanyl-tRNA(Trp) + 37 L-Valyl-tRNA(Val) + 46 L-Aspartyl-tRNA(Asp) + 58 L-Glutamyl-tRNA(Glu) → 2438 H+ + 2438 Phosphate + 1219 ADP + 1219 GDP + 15 tRNA(Tyr) + 53 tRNA(Ala) + 35 tRNA(Arg) + 31 tRNA(Asn) + 5 tRNA(Cys) + 20 tRNA(Gln) + 28 tRNA(Gly) + 9 tRNA(His) + 33 tRNA(Ile) + 48 tRNA(Leu) + 53 tRNA(Lys) + 10 tRNA(Met) + 26 tRNA(Phe) + 30 tRNA(Pro) + 42 tRNA(Ser) + 29 tRNA(Thr) + tRNA(Trp) + 37 tRNA(Val) + 46 tRNA(Asp) + 58 tRNA (Glu) + PAS_chr2-2_0379_peptide | cytoplasm | - | - | -
r_PAS_chr2-2_0412_peptide_translation | 802 H2O + 401 ATP + 401 GTP + 4 L-Tyrosyl-tRNA(Tyr) + 16 L-Alanyl-tRNA(Ala) + 22 L-Arginyl-tRNA(Arg) + 10 L-Asparaginyl-tRNA(Asn) + 4 L-Cysteinyl-tRNA(Cys) + 10 L-Glutaminyl-tRNA(Gln) + 5 Glycyl-tRNA(Gly) + 3 L-Histidyl-tRNA(His) + 7 L-Isoleucyl-tRNA(Ile) + 15 L-Leucyl-tRNA(Leu) + 26 L-Lysine-tRNA (Lys) + 7 L-Methionyl-tRNA (Met) + 9 L-Phenylalanyl-tRNA(Phe) + 4 L-Prolyl-tRNA(Pro) + 11 L-Seryl-tRNA(Ser) + 9 L-Threonyl-tRNA(Thr) + L-Tryptophanyl-tRNA(Trp) + 10 L-Valyl-tRNA(Val) + 7 L-Aspartyl-tRNA(Asp) + 20 L-Glutamyl-tRNA(Glu) → 802 H+ + 802 Phosphate + 401 ADP + 401 GDP + 4 tRNA(Tyr) + 16 tRNA(Ala) + 22 tRNA(Arg) + 10 tRNA(Asn) + 4 tRNA(Cys) + 10 tRNA(Gln) + 5 tRNA(Gly) + 3 tRNA(His) + 7 tRNA(Ile) + 15 tRNA(Leu) + 26 tRNA(Lys) + 7 tRNA(Met) + 9 tRNA(Phe) + 4 tRNA(Pro) + 11 tRNA(Ser) + 9 tRNA(Thr) + tRNA(Trp) + 10 tRNA(Val) + 7 tRNA(Asp) + 20 tRNA (Glu) + PAS_chr2-2_0412_peptide | cytoplasm | - | - | -
r_PAS_chr2-2_0476_peptide_translation | 1650 H2O + 825 ATP + 825 GTP + 10 L-Tyrosyl-tRNA(Tyr) + 18 L-Alanyl-tRNA(Ala) + 7 L-Arginyl-tRNA(Arg) + 11 L-Asparaginyl-tRNA(Asn) + L-Cysteinyl-tRNA(Cys) + 7 L-Glutaminyl-tRNA(Gln) + 29 Glycyl-tRNA(Gly) + 2 L-Histidyl-tRNA(His) + 25 L-Isoleucyl-tRNA(Ile) + 27 L-Leucyl-tRNA(Leu) + 52 L-Lysine-tRNA (Lys) + 4 L-Methionyl-tRNA (Met) + 11 L-Phenylalanyl-tRNA(Phe) + 25 L-Prolyl-tRNA(Pro) + 29 L-Seryl-tRNA(Ser) + 20 L-Threonyl-tRNA(Thr) + L-Tryptophanyl-tRNA(Trp) + 25 L-Valyl-tRNA(Val) + 48 L-Aspartyl-tRNA(Asp) + 60 L-Glutamyl-tRNA(Glu) → 1650 H+ + 1650 Phosphate + 825 ADP + 825 GDP + 10 tRNA(Tyr) + 18 tRNA(Ala) + 7 tRNA(Arg) + 11 tRNA(Asn) + tRNA(Cys) + 7 tRNA(Gln) + 29 tRNA(Gly) + 2 tRNA(His) + 25 tRNA(Ile) + 27 tRNA(Leu) + 52 tRNA(Lys) + 4 tRNA(Met) + 11 tRNA(Phe) + 25 tRNA(Pro) + 29 tRNA(Ser) + 20 tRNA(Thr) + tRNA(Trp) + 25 tRNA(Val) + 48 tRNA(Asp) + 60 tRNA (Glu) + PAS_chr2-2_0476_peptide | cytoplasm | - | - | -
r_PAS_chr3_0038_peptide_translation | 1206 H2O + 603 ATP + 603 GTP + 5 L-Tyrosyl-tRNA(Tyr) + 12 L-Alanyl-tRNA(Ala) + 20 L-Arginyl-tRNA(Arg) + 14 L-Asparaginyl-tRNA(Asn) + L-Cysteinyl-tRNA(Cys) + 19 L-Glutaminyl-tRNA(Gln) + 11 Glycyl-tRNA(Gly) + 5 L-Histidyl-tRNA(His) + 20 L-Isoleucyl-tRNA(Ile) + 31 L-Leucyl-tRNA(Leu) + 28 L-Lysine-tRNA (Lys) + 6 L-Methionyl-tRNA (Met) + 10 L-Phenylalanyl-tRNA(Phe) + 14 L-Prolyl-tRNA(Pro) + 20 L-Seryl-tRNA(Ser) + 10 L-Threonyl-tRNA(Thr) + L-Tryptophanyl-tRNA(Trp) + 26 L-Valyl-tRNA(Val) + 12 L-Aspartyl-tRNA(Asp) + 36 L-Glutamyl-tRNA(Glu) → 1206 H+ + 1206 Phosphate + 603 ADP + 603 GDP + 5 tRNA(Tyr) + 12 tRNA(Ala) + 20 tRNA(Arg) + 14 tRNA(Asn) + tRNA(Cys) + 19 tRNA(Gln) + 11 tRNA(Gly) + 5 tRNA(His) + 20 tRNA(Ile) + 31 tRNA(Leu) + 28 tRNA(Lys) + 6 tRNA(Met) + 10 tRNA(Phe) + 14 tRNA(Pro) + 20 tRNA(Ser) + 10 tRNA(Thr) + tRNA(Trp) + 26 tRNA(Val) + 12 tRNA(Asp) + 36 tRNA (Glu) + PAS_chr3_0038_peptide | cytoplasm | - | - | -
r_PAS_chr3_0054_peptide_translation | 730 H2O + 365 ATP + 365 GTP + 11 L-Tyrosyl-tRNA(Tyr) + 9 L-Alanyl-tRNA(Ala) + 18 L-Arginyl-tRNA(Arg) + 4 L-Asparaginyl-tRNA(Asn) + 7 L-Glutaminyl-tRNA(Gln) + 6 Glycyl-tRNA(Gly) + 5 L-Histidyl-tRNA(His) + 10 L-Isoleucyl-tRNA(Ile) + 12 L-Leucyl-tRNA(Leu) + 16 L-Lysine-tRNA (Lys) + 5 L-Methionyl-tRNA (Met) + 8 L-Phenylalanyl-tRNA(Phe) + 10 L-Prolyl-tRNA(Pro) + 11 L-Seryl-tRNA(Ser) + 13 L-Threonyl-tRNA(Thr) + 2 L-Tryptophanyl-tRNA(Trp) + 15 L-Valyl-tRNA(Val) + 7 L-Aspartyl-tRNA(Asp) + 13 L-Glutamyl-tRNA(Glu) → 730 H+ + 730 Phosphate + 365 ADP + 365 GDP + 11 tRNA(Tyr) + 9 tRNA(Ala) + 18 tRNA(Arg) + 4 tRNA(Asn) + 7 tRNA(Gln) + 6 tRNA(Gly) + 5 tRNA(His) + 10 tRNA(Ile) + 12 tRNA(Leu) + 16 tRNA(Lys) + 5 tRNA(Met) + 8 tRNA(Phe) + 10 tRNA(Pro) + 11 tRNA(Ser) + 13 tRNA(Thr) + 2 tRNA(Trp) + 15 tRNA(Val) + 7 tRNA(Asp) + 13 tRNA (Glu) + PAS_chr3_0054_peptide | cytoplasm | - | - | -
r_PAS_chr3_0065_peptide_translation | 6782 H2O + 3391 ATP + 3391 GTP + 35 L-Tyrosyl-tRNA(Tyr) + 83 L-Alanyl-tRNA(Ala) + 71 L-Arginyl-tRNA(Arg) + 67 L-Asparaginyl-tRNA(Asn) + 9 L-Cysteinyl-tRNA(Cys) + 63 L-Glutaminyl-tRNA(Gln) + 93 Glycyl-tRNA(Gly) + 25 L-Histidyl-tRNA(His) + 112 L-Isoleucyl-tRNA(Ile) + 152 L-Leucyl-tRNA(Leu) + 152 L-Lysine-tRNA (Lys) + 27 L-Methionyl-tRNA (Met) + 83 L-Phenylalanyl-tRNA(Phe) + 56 L-Prolyl-tRNA(Pro) + 149 L-Seryl-tRNA(Ser) + 112 L-Threonyl-tRNA(Thr) + 14 L-Tryptophanyl-tRNA(Trp) + 140 L-Valyl-tRNA(Val) + 123 L-Aspartyl-tRNA(Asp) + 129 L-Glutamyl-tRNA(Glu) → 6782 H+ + 6782 Phosphate + 3391 ADP + 3391 GDP + 35 tRNA(Tyr) + 83 tRNA(Ala) + 71 tRNA(Arg) + 67 tRNA(Asn) + 9 tRNA(Cys) + 63 tRNA(Gln) + 93 tRNA(Gly) + 25 tRNA(His) + 112 tRNA(Ile) + 152 tRNA(Leu) + 152 tRNA(Lys) + 27 tRNA(Met) + 83 tRNA(Phe) + 56 tRNA(Pro) + 149 tRNA(Ser) + 112 tRNA(Thr) + 14 tRNA(Trp) + 140 tRNA(Val) + 123 tRNA(Asp) + 129 tRNA (Glu) + PAS_chr3_0065_peptide | cytoplasm | - | - | -
r_PAS_chr3_0091_peptide_translation | 822 H2O + 411 ATP + 411 GTP + 5 L-Tyrosyl-tRNA(Tyr) + 28 L-Alanyl-tRNA(Ala) + 29 L-Arginyl-tRNA(Arg) + 9 L-Asparaginyl-tRNA(Asn) + 9 L-Glutaminyl-tRNA(Gln) + 10 Glycyl-tRNA(Gly) + 7 L-Histidyl-tRNA(His) + 10 L-Isoleucyl-tRNA(Ile) + 15 L-Leucyl-tRNA(Leu) + 24 L-Lysine-tRNA (Lys) + 4 L-Methionyl-tRNA (Met) + 3 L-Phenylalanyl-tRNA(Phe) + 4 L-Prolyl-tRNA(Pro) + 10 L-Seryl-tRNA(Ser) + 9 L-Threonyl-tRNA(Thr) + 2 L-Tryptophanyl-tRNA(Trp) + 7 L-Valyl-tRNA(Val) + 5 L-Aspartyl-tRNA(Asp) + 15 L-Glutamyl-tRNA(Glu) → 822 H+ + 822 Phosphate + 411 ADP + 411 GDP + 5 tRNA(Tyr) + 28 tRNA(Ala) + 29 tRNA(Arg) + 9 tRNA(Asn) + 9 tRNA(Gln) + 10 tRNA(Gly) + 7 tRNA(His) + 10 tRNA(Ile) + 15 tRNA(Leu) + 24 tRNA(Lys) + 4 tRNA(Met) + 3 tRNA(Phe) + 4 tRNA(Pro) + 10 tRNA(Ser) + 9 tRNA(Thr) + 2 tRNA(Trp) + 7 tRNA(Val) + 5 tRNA(Asp) + 15 tRNA (Glu) + PAS_chr3_0091_peptide | cytoplasm | - | - | -
r_PAS_chr3_0094_peptide_translation | 4002 H2O + 2001 ATP + 2001 GTP + 25 L-Tyrosyl-tRNA(Tyr) + 48 L-Alanyl-tRNA(Ala) + 32 L-Arginyl-tRNA(Arg) + 52 L-Asparaginyl-tRNA(Asn) + 3 L-Cysteinyl-tRNA(Cys) + 38 L-Glutaminyl-tRNA(Gln) + 36 Glycyl-tRNA(Gly) + 23 L-Histidyl-tRNA(His) + 53 L-Isoleucyl-tRNA(Ile) + 104 L-Leucyl-tRNA(Leu) + 108 L-Lysine-tRNA (Lys) + 20 L-Methionyl-tRNA (Met) + 34 L-Phenylalanyl-tRNA(Phe) + 40 L-Prolyl-tRNA(Pro) + 108 L-Seryl-tRNA(Ser) + 57 L-Threonyl-tRNA(Thr) + 5 L-Tryptophanyl-tRNA(Trp) + 57 L-Valyl-tRNA(Val) + 85 L-Aspartyl-tRNA(Asp) + 72 L-Glutamyl-tRNA(Glu) → 4002 H+ + 4002 Phosphate + 2001 ADP + 2001 GDP + 25 tRNA(Tyr) + 48 tRNA(Ala) + 32 tRNA(Arg) + 52 tRNA(Asn) + 3 tRNA(Cys) + 38 tRNA(Gln) + 36 tRNA(Gly) + 23 tRNA(His) + 53 tRNA(Ile) + 104 tRNA(Leu) + 108 tRNA(Lys) + 20 tRNA(Met) + 34 tRNA(Phe) + 40 tRNA(Pro) + 108 tRNA(Ser) + 57 tRNA(Thr) + 5 tRNA(Trp) + 57 tRNA(Val) + 85 tRNA(Asp) + 72 tRNA (Glu) + PAS_chr3_0094_peptide | cytoplasm | - | - | -
r_PAS_chr3_0110_peptide_translation | 2622 H2O + 1311 ATP + 1311 GTP + 19 L-Tyrosyl-tRNA(Tyr) + 35 L-Alanyl-tRNA(Ala) + 39 L-Arginyl-tRNA(Arg) + 30 L-Asparaginyl-tRNA(Asn) + 3 L-Cysteinyl-tRNA(Cys) + 23 L-Glutaminyl-tRNA(Gln) + 19 Glycyl-tRNA(Gly) + 7 L-Histidyl-tRNA(His) + 31 L-Isoleucyl-tRNA(Ile) + 33 L-Leucyl-tRNA(Leu) + 89 L-Lysine-tRNA (Lys) + 14 L-Methionyl-tRNA (Met) + 24 L-Phenylalanyl-tRNA(Phe) + 18 L-Prolyl-tRNA(Pro) + 64 L-Seryl-tRNA(Ser) + 27 L-Threonyl-tRNA(Thr) + 2 L-Tryptophanyl-tRNA(Trp) + 26 L-Valyl-tRNA(Val) + 73 L-Aspartyl-tRNA(Asp) + 79 L-Glutamyl-tRNA(Glu) → 2622 H+ + 2622 Phosphate + 1311 ADP + 1311 GDP + 19 tRNA(Tyr) + 35 tRNA(Ala) + 39 tRNA(Arg) + 30 tRNA(Asn) + 3 tRNA(Cys) + 23 tRNA(Gln) + 19 tRNA(Gly) + 7 tRNA(His) + 31 tRNA(Ile) + 33 tRNA(Leu) + 89 tRNA(Lys) + 14 tRNA(Met) + 24 tRNA(Phe) + 18 tRNA(Pro) + 64 tRNA(Ser) + 27 tRNA(Thr) + 2 tRNA(Trp) + 26 tRNA(Val) + 73 tRNA(Asp) + 79 tRNA (Glu) + PAS_chr3_0110_peptide | cytoplasm | - | - | -
r_PAS_chr3_0117_peptide_translation | 5126 H2O + 2563 ATP + 2563 GTP + 52 L-Tyrosyl-tRNA(Tyr) + 58 L-Alanyl-tRNA(Ala) + 60 L-Arginyl-tRNA(Arg) + 65 L-Asparaginyl-tRNA(Asn) + 15 L-Cysteinyl-tRNA(Cys) + 58 L-Glutaminyl-tRNA(Gln) + 36 Glycyl-tRNA(Gly) + 22 L-Histidyl-tRNA(His) + 90 L-Isoleucyl-tRNA(Ile) + 140 L-Leucyl-tRNA(Leu) + 77 L-Lysine-tRNA (Lys) + 8 L-Methionyl-tRNA (Met) + 73 L-Phenylalanyl-tRNA(Phe) + 65 L-Prolyl-tRNA(Pro) + 115 L-Seryl-tRNA(Ser) + 75 L-Threonyl-tRNA(Thr) + 7 L-Tryptophanyl-tRNA(Trp) + 69 L-Valyl-tRNA(Val) + 93 L-Aspartyl-tRNA(Asp) + 103 L-Glutamyl-tRNA(Glu) → 5126 H+ + 5126 Phosphate + 2563 ADP + 2563 GDP + 52 tRNA(Tyr) + 58 tRNA(Ala) + 60 tRNA(Arg) + 65 tRNA(Asn) + 15 tRNA(Cys) + 58 tRNA(Gln) + 36 tRNA(Gly) + 22 tRNA(His) + 90 tRNA(Ile) + 140 tRNA(Leu) + 77 tRNA(Lys) + 8 tRNA(Met) + 73 tRNA(Phe) + 65 tRNA(Pro) + 115 tRNA(Ser) + 75 tRNA(Thr) + 7 tRNA(Trp) + 69 tRNA(Val) + 93 tRNA(Asp) + 103 tRNA (Glu) + PAS_chr3_0117_peptide | cytoplasm | - | - | -
r_PAS_chr3_0131_peptide_translation | 762 H2O + 381 ATP + 381 GTP + 6 L-Tyrosyl-tRNA(Tyr) + 11 L-Alanyl-tRNA(Ala) + 15 L-Arginyl-tRNA(Arg) + 5 L-Asparaginyl-tRNA(Asn) + 5 L-Cysteinyl-tRNA(Cys) + 9 L-Glutaminyl-tRNA(Gln) + 7 Glycyl-tRNA(Gly) + 4 L-Histidyl-tRNA(His) + 14 L-Isoleucyl-tRNA(Ile) + 15 L-Leucyl-tRNA(Leu) + 22 L-Lysine-tRNA (Lys) + 5 L-Methionyl-tRNA (Met) + 7 L-Phenylalanyl-tRNA(Phe) + 12 L-Prolyl-tRNA(Pro) + 9 L-Seryl-tRNA(Ser) + 8 L-Threonyl-tRNA(Thr) + 17 L-Valyl-tRNA(Val) + 13 L-Aspartyl-tRNA(Asp) + 6 L-Glutamyl-tRNA(Glu) → 762 H+ + 762 Phosphate + 381 ADP + 381 GDP + 6 tRNA(Tyr) + 11 tRNA(Ala) + 15 tRNA(Arg) + 5 tRNA(Asn) + 5 tRNA(Cys) + 9 tRNA(Gln) + 7 tRNA(Gly) + 4 tRNA(His) + 14 tRNA(Ile) + 15 tRNA(Leu) + 22 tRNA(Lys) + 5 tRNA(Met) + 7 tRNA(Phe) + 12 tRNA(Pro) + 9 tRNA(Ser) + 8 tRNA(Thr) + 17 tRNA(Val) + 13 tRNA(Asp) + 6 tRNA (Glu) + PAS_chr3_0131_peptide | cytoplasm | - | - | -
r_PAS_chr3_0160_peptide_translation | 1178 H2O + 589 ATP + 589 GTP + 8 L-Tyrosyl-tRNA(Tyr) + 19 L-Alanyl-tRNA(Ala) + 16 L-Arginyl-tRNA(Arg) + 17 L-Asparaginyl-tRNA(Asn) + 2 L-Cysteinyl-tRNA(Cys) + 11 L-Glutaminyl-tRNA(Gln) + 12 Glycyl-tRNA(Gly) + 10 L-Histidyl-tRNA(His) + 16 L-Isoleucyl-tRNA(Ile) + 33 L-Leucyl-tRNA(Leu) + 28 L-Lysine-tRNA (Lys) + 7 L-Methionyl-tRNA (Met) + 14 L-Phenylalanyl-tRNA(Phe) + 13 L-Prolyl-tRNA(Pro) + 16 L-Seryl-tRNA(Ser) + 11 L-Threonyl-tRNA(Thr) + 2 L-Tryptophanyl-tRNA(Trp) + 20 L-Valyl-tRNA(Val) + 16 L-Aspartyl-tRNA(Asp) + 23 L-Glutamyl-tRNA(Glu) → 1178 H+ + 1178 Phosphate + 589 ADP + 589 GDP + 8 tRNA(Tyr) + 19 tRNA(Ala) + 16 tRNA(Arg) + 17 tRNA(Asn) + 2 tRNA(Cys) + 11 tRNA(Gln) + 12 tRNA(Gly) + 10 tRNA(His) + 16 tRNA(Ile) + 33 tRNA(Leu) + 28 tRNA(Lys) + 7 tRNA(Met) + 14 tRNA(Phe) + 13 tRNA(Pro) + 16 tRNA(Ser) + 11 tRNA(Thr) + 2 tRNA(Trp) + 20 tRNA(Val) + 16 tRNA(Asp) + 23 tRNA (Glu) + PAS_chr3_0160_peptide | cytoplasm | - | - | -
r_PAS_chr3_0194_peptide_translation | 430 H2O + 215 ATP + 215 GTP + 3 L-Tyrosyl-tRNA(Tyr) + 8 L-Alanyl-tRNA(Ala) + 7 L-Arginyl-tRNA(Arg) + L-Asparaginyl-tRNA(Asn) + 5 L-Cysteinyl-tRNA(Cys) + 11 L-Glutaminyl-tRNA(Gln) + 9 Glycyl-tRNA(Gly) + 4 L-Histidyl-tRNA(His) + L-Isoleucyl-tRNA(Ile) + 7 L-Leucyl-tRNA(Leu) + 22 L-Lysine-tRNA (Lys) + 2 L-Methionyl-tRNA (Met) + 5 L-Phenylalanyl-tRNA(Phe) + L-Prolyl-tRNA(Pro) + 2 L-Seryl-tRNA(Ser) + 8 L-Threonyl-tRNA(Thr) + 7 L-Valyl-tRNA(Val) + 2 L-Aspartyl-tRNA(Asp) + 2 L-Glutamyl-tRNA(Glu) → 430 H+ + 430 Phosphate + 215 ADP + 215 GDP + 3 tRNA(Tyr) + 8 tRNA(Ala) + 7 tRNA(Arg) + tRNA(Asn) + 5 tRNA(Cys) + 11 tRNA(Gln) + 9 tRNA(Gly) + 4 tRNA(His) + tRNA(Ile) + 7 tRNA(Leu) + 22 tRNA(Lys) + 2 tRNA(Met) + 5 tRNA(Phe) + tRNA(Pro) + 2 tRNA(Ser) + 8 tRNA(Thr) + 7 tRNA(Val) + 2 tRNA(Asp) + 2 tRNA (Glu) + PAS_chr3_0194_peptide | cytoplasm | - | - | -
r_PAS_chr3_0202_peptide_translation | 1954 H2O + 977 ATP + 977 GTP + 16 L-Tyrosyl-tRNA(Tyr) + 30 L-Alanyl-tRNA(Ala) + 19 L-Arginyl-tRNA(Arg) + 28 L-Asparaginyl-tRNA(Asn) + 5 L-Cysteinyl-tRNA(Cys) + 24 L-Glutaminyl-tRNA(Gln) + 30 Glycyl-tRNA(Gly) + 10 L-Histidyl-tRNA(His) + 26 L-Isoleucyl-tRNA(Ile) + 49 L-Leucyl-tRNA(Leu) + 44 L-Lysine-tRNA (Lys) + 15 L-Methionyl-tRNA (Met) + 23 L-Phenylalanyl-tRNA(Phe) + 27 L-Prolyl-tRNA(Pro) + 31 L-Seryl-tRNA(Ser) + 24 L-Threonyl-tRNA(Thr) + 8 L-Tryptophanyl-tRNA(Trp) + 23 L-Valyl-tRNA(Val) + 26 L-Aspartyl-tRNA(Asp) + 30 L-Glutamyl-tRNA(Glu) → 1954 H+ + 1954 Phosphate + 977 ADP + 977 GDP + 16 tRNA(Tyr) + 30 tRNA(Ala) + 19 tRNA(Arg) + 28 tRNA(Asn) + 5 tRNA(Cys) + 24 tRNA(Gln) + 30 tRNA(Gly) + 10 tRNA(His) + 26 tRNA(Ile) + 49 tRNA(Leu) + 44 tRNA(Lys) + 15 tRNA(Met) + 23 tRNA(Phe) + 27 tRNA(Pro) + 31 tRNA(Ser) + 24 tRNA(Thr) + 8 tRNA(Trp) + 23 tRNA(Val) + 26 tRNA(Asp) + 30 tRNA (Glu) + PAS_chr3_0202_peptide | cytoplasm | - | - | -
r_PAS_chr3_0207_peptide_translation | 2118 H2O + 1059 ATP + 1059 GTP + 14 L-Tyrosyl-tRNA(Tyr) + 30 L-Alanyl-tRNA(Ala) + 34 L-Arginyl-tRNA(Arg) + 33 L-Asparaginyl-tRNA(Asn) + 9 L-Cysteinyl-tRNA(Cys) + 21 L-Glutaminyl-tRNA(Gln) + 33 Glycyl-tRNA(Gly) + 7 L-Histidyl-tRNA(His) + 23 L-Isoleucyl-tRNA(Ile) + 42 L-Leucyl-tRNA(Leu) + 45 L-Lysine-tRNA (Lys) + 8 L-Methionyl-tRNA (Met) + 21 L-Phenylalanyl-tRNA(Phe) + 16 L-Prolyl-tRNA(Pro) + 50 L-Seryl-tRNA(Ser) + 28 L-Threonyl-tRNA(Thr) + 9 L-Tryptophanyl-tRNA(Trp) + 32 L-Valyl-tRNA(Val) + 34 L-Aspartyl-tRNA(Asp) + 40 L-Glutamyl-tRNA(Glu) → 2118 H+ + 2118 Phosphate + 1059 ADP + 1059 GDP + 14 tRNA(Tyr) + 30 tRNA(Ala) + 34 tRNA(Arg) + 33 tRNA(Asn) + 9 tRNA(Cys) + 21 tRNA(Gln) + 33 tRNA(Gly) + 7 tRNA(His) + 23 tRNA(Ile) + 42 tRNA(Leu) + 45 tRNA(Lys) + 8 tRNA(Met) + 21 tRNA(Phe) + 16 tRNA(Pro) + 50 tRNA(Ser) + 28 tRNA(Thr) + 9 tRNA(Trp) + 32 tRNA(Val) + 34 tRNA(Asp) + 40 tRNA (Glu) + PAS_chr3_0207_peptide | cytoplasm | - | - | -
r_PAS_chr3_0212_peptide_translation | 2618 H2O + 1309 ATP + 1309 GTP + 11 L-Tyrosyl-tRNA(Tyr) + 49 L-Alanyl-tRNA(Ala) + 50 L-Arginyl-tRNA(Arg) + 26 L-Asparaginyl-tRNA(Asn) + 2 L-Cysteinyl-tRNA(Cys) + 21 L-Glutaminyl-tRNA(Gln) + 37 Glycyl-tRNA(Gly) + 12 L-Histidyl-tRNA(His) + 28 L-Isoleucyl-tRNA(Ile) + 54 L-Leucyl-tRNA(Leu) + 78 L-Lysine-tRNA (Lys) + 10 L-Methionyl-tRNA (Met) + 27 L-Phenylalanyl-tRNA(Phe) + 21 L-Prolyl-tRNA(Pro) + 40 L-Seryl-tRNA(Ser) + 23 L-Threonyl-tRNA(Thr) + 2 L-Tryptophanyl-tRNA(Trp) + 40 L-Valyl-tRNA(Val) + 48 L-Aspartyl-tRNA(Asp) + 75 L-Glutamyl-tRNA(Glu) → 2618 H+ + 2618 Phosphate + 1309 ADP + 1309 GDP + 11 tRNA(Tyr) + 49 tRNA(Ala) + 50 tRNA(Arg) + 26 tRNA(Asn) + 2 tRNA(Cys) + 21 tRNA(Gln) + 37 tRNA(Gly) + 12 tRNA(His) + 28 tRNA(Ile) + 54 tRNA(Leu) + 78 tRNA(Lys) + 10 tRNA(Met) + 27 tRNA(Phe) + 21 tRNA(Pro) + 40 tRNA(Ser) + 23 tRNA(Thr) + 2 tRNA(Trp) + 40 tRNA(Val) + 48 tRNA(Asp) + 75 tRNA (Glu) + PAS_chr3_0212_peptide | cytoplasm | - | - | -
r_PAS_chr3_0223_peptide_translation | 1886 H2O + 943 ATP + 943 GTP + 22 L-Tyrosyl-tRNA(Tyr) + 32 L-Alanyl-tRNA(Ala) + 30 L-Arginyl-tRNA(Arg) + 24 L-Asparaginyl-tRNA(Asn) + 2 L-Cysteinyl-tRNA(Cys) + 14 L-Glutaminyl-tRNA(Gln) + 13 Glycyl-tRNA(Gly) + 12 L-Histidyl-tRNA(His) + 36 L-Isoleucyl-tRNA(Ile) + 63 L-Leucyl-tRNA(Leu) + 29 L-Lysine-tRNA (Lys) + 7 L-Methionyl-tRNA (Met) + 16 L-Phenylalanyl-tRNA(Phe) + 15 L-Prolyl-tRNA(Pro) + 37 L-Seryl-tRNA(Ser) + 27 L-Threonyl-tRNA(Thr) + L-Tryptophanyl-tRNA(Trp) + 27 L-Valyl-tRNA(Val) + 30 L-Aspartyl-tRNA(Asp) + 34 L-Glutamyl-tRNA(Glu) → 1886 H+ + 1886 Phosphate + 943 ADP + 943 GDP + 22 tRNA(Tyr) + 32 tRNA(Ala) + 30 tRNA(Arg) + 24 tRNA(Asn) + 2 tRNA(Cys) + 14 tRNA(Gln) + 13 tRNA(Gly) + 12 tRNA(His) + 36 tRNA(Ile) + 63 tRNA(Leu) + 29 tRNA(Lys) + 7 tRNA(Met) + 16 tRNA(Phe) + 15 tRNA(Pro) + 37 tRNA(Ser) + 27 tRNA(Thr) + tRNA(Trp) + 27 tRNA(Val) + 30 tRNA(Asp) + 34 tRNA (Glu) + PAS_chr3_0223_peptide | cytoplasm | - | - | -
r_PAS_chr3_0240_peptide_translation | 1842 H2O + 921 ATP + 921 GTP + 15 L-Tyrosyl-tRNA(Tyr) + 20 L-Alanyl-tRNA(Ala) + 35 L-Arginyl-tRNA(Arg) + 23 L-Asparaginyl-tRNA(Asn) + 4 L-Cysteinyl-tRNA(Cys) + 12 L-Glutaminyl-tRNA(Gln) + 24 Glycyl-tRNA(Gly) + 17 L-Histidyl-tRNA(His) + 25 L-Isoleucyl-tRNA(Ile) + 29 L-Leucyl-tRNA(Leu) + 39 L-Lysine-tRNA (Lys) + 12 L-Methionyl-tRNA (Met) + 14 L-Phenylalanyl-tRNA(Phe) + 14 L-Prolyl-tRNA(Pro) + 50 L-Seryl-tRNA(Ser) + 32 L-Threonyl-tRNA(Thr) + 7 L-Tryptophanyl-tRNA(Trp) + 35 L-Valyl-tRNA(Val) + 28 L-Aspartyl-tRNA(Asp) + 25 L-Glutamyl-tRNA(Glu) → 1842 H+ + 1842 Phosphate + 921 ADP + 921 GDP + 15 tRNA(Tyr) + 20 tRNA(Ala) + 35 tRNA(Arg) + 23 tRNA(Asn) + 4 tRNA(Cys) + 12 tRNA(Gln) + 24 tRNA(Gly) + 17 tRNA(His) + 25 tRNA(Ile) + 29 tRNA(Leu) + 39 tRNA(Lys) + 12 tRNA(Met) + 14 tRNA(Phe) + 14 tRNA(Pro) + 50 tRNA(Ser) + 32 tRNA(Thr) + 7 tRNA(Trp) + 35 tRNA(Val) + 28 tRNA(Asp) + 25 tRNA (Glu) + PAS_chr3_0240_peptide | cytoplasm | - | - | -
r_PAS_chr3_0268_peptide_translation | 1478 H2O + 739 ATP + 739 GTP + 10 L-Tyrosyl-tRNA(Tyr) + 13 L-Alanyl-tRNA(Ala) + 18 L-Arginyl-tRNA(Arg) + 14 L-Asparaginyl-tRNA(Asn) + 6 L-Cysteinyl-tRNA(Cys) + 6 L-Glutaminyl-tRNA(Gln) + 32 Glycyl-tRNA(Gly) + 7 L-Histidyl-tRNA(His) + 35 L-Isoleucyl-tRNA(Ile) + 36 L-Leucyl-tRNA(Leu) + 28 L-Lysine-tRNA (Lys) + 6 L-Methionyl-tRNA (Met) + 17 L-Phenylalanyl-tRNA(Phe) + 16 L-Prolyl-tRNA(Pro) + 29 L-Seryl-tRNA(Ser) + 25 L-Threonyl-tRNA(Thr) + 3 L-Tryptophanyl-tRNA(Trp) + 28 L-Valyl-tRNA(Val) + 13 L-Aspartyl-tRNA(Asp) + 27 L-Glutamyl-tRNA(Glu) → 1478 H+ + 1478 Phosphate + 739 ADP + 739 GDP + 10 tRNA(Tyr) + 13 tRNA(Ala) + 18 tRNA(Arg) + 14 tRNA(Asn) + 6 tRNA(Cys) + 6 tRNA(Gln) + 32 tRNA(Gly) + 7 tRNA(His) + 35 tRNA(Ile) + 36 tRNA(Leu) + 28 tRNA(Lys) + 6 tRNA(Met) + 17 tRNA(Phe) + 16 tRNA(Pro) + 29 tRNA(Ser) + 25 tRNA(Thr) + 3 tRNA(Trp) + 28 tRNA(Val) + 13 tRNA(Asp) + 27 tRNA (Glu) + PAS_chr3_0268_peptide | cytoplasm | - | - | -
r_PAS_chr3_0290_peptide_translation | 1138 H2O + 569 ATP + 569 GTP + 4 L-Tyrosyl-tRNA(Tyr) + 16 L-Alanyl-tRNA(Ala) + 20 L-Arginyl-tRNA(Arg) + 10 L-Asparaginyl-tRNA(Asn) + 9 L-Glutaminyl-tRNA(Gln) + 20 Glycyl-tRNA(Gly) + 5 L-Histidyl-tRNA(His) + 13 L-Isoleucyl-tRNA(Ile) + 35 L-Leucyl-tRNA(Leu) + 15 L-Lysine-tRNA (Lys) + 7 L-Methionyl-tRNA (Met) + 13 L-Phenylalanyl-tRNA(Phe) + 12 L-Prolyl-tRNA(Pro) + 36 L-Seryl-tRNA(Ser) + 24 L-Threonyl-tRNA(Thr) + 3 L-Tryptophanyl-tRNA(Trp) + 20 L-Valyl-tRNA(Val) + 10 L-Aspartyl-tRNA(Asp) + 12 L-Glutamyl-tRNA(Glu) → 1138 H+ + 1138 Phosphate + 569 ADP + 569 GDP + 4 tRNA(Tyr) + 16 tRNA(Ala) + 20 tRNA(Arg) + 10 tRNA(Asn) + 9 tRNA(Gln) + 20 tRNA(Gly) + 5 tRNA(His) + 13 tRNA(Ile) + 35 tRNA(Leu) + 15 tRNA(Lys) + 7 tRNA(Met) + 13 tRNA(Phe) + 12 tRNA(Pro) + 36 tRNA(Ser) + 24 tRNA(Thr) + 3 tRNA(Trp) + 20 tRNA(Val) + 10 tRNA(Asp) + 12 tRNA (Glu) + PAS_chr3_0290_peptide | cytoplasm | - | - | -
r_PAS_chr3_0335_peptide_translation | 374 H2O + 187 ATP + 187 GTP + 4 L-Tyrosyl-tRNA(Tyr) + 13 L-Alanyl-tRNA(Ala) + 8 L-Arginyl-tRNA(Arg) + 5 L-Cysteinyl-tRNA(Cys) + 4 L-Glutaminyl-tRNA(Gln) + 8 Glycyl-tRNA(Gly) + L-Histidyl-tRNA(His) + 3 L-Isoleucyl-tRNA(Ile) + 3 L-Leucyl-tRNA(Leu) + 14 L-Lysine-tRNA (Lys) + 3 L-Methionyl-tRNA (Met) + L-Phenylalanyl-tRNA(Phe) + 6 L-Seryl-tRNA(Ser) + 9 L-Threonyl-tRNA(Thr) + L-Tryptophanyl-tRNA(Trp) + 6 L-Valyl-tRNA(Val) + L-Aspartyl-tRNA(Asp) + 3 L-Glutamyl-tRNA(Glu) → 374 H+ + 374 Phosphate + 187 ADP + 187 GDP + 4 tRNA(Tyr) + 13 tRNA(Ala) + 8 tRNA(Arg) + 5 tRNA(Cys) + 4 tRNA(Gln) + 8 tRNA(Gly) + tRNA(His) + 3 tRNA(Ile) + 3 tRNA(Leu) + 14 tRNA(Lys) + 3 tRNA(Met) + tRNA(Phe) + 6 tRNA(Ser) + 9 tRNA(Thr) + tRNA(Trp) + 6 tRNA(Val) + tRNA(Asp) + 3 tRNA (Glu) + PAS_chr3_0335_peptide | cytoplasm | - | - | -
r_PAS_chr3_0344_peptide_translation | 5086 H2O + 2543 ATP + 2543 GTP + 36 L-Tyrosyl-tRNA(Tyr) + 61 L-Alanyl-tRNA(Ala) + 80 L-Arginyl-tRNA(Arg) + 65 L-Asparaginyl-tRNA(Asn) + 10 L-Cysteinyl-tRNA(Cys) + 55 L-Glutaminyl-tRNA(Gln) + 71 Glycyl-tRNA(Gly) + 21 L-Histidyl-tRNA(His) + 85 L-Isoleucyl-tRNA(Ile) + 90 L-Leucyl-tRNA(Leu) + 96 L-Lysine-tRNA (Lys) + 26 L-Methionyl-tRNA (Met) + 50 L-Phenylalanyl-tRNA(Phe) + 62 L-Prolyl-tRNA(Pro) + 106 L-Seryl-tRNA(Ser) + 55 L-Threonyl-tRNA(Thr) + 7 L-Tryptophanyl-tRNA(Trp) + 75 L-Valyl-tRNA(Val) + 99 L-Aspartyl-tRNA(Asp) + 121 L-Glutamyl-tRNA(Glu) → 5086 H+ + 5086 Phosphate + 2543 ADP + 2543 GDP + 36 tRNA(Tyr) + 61 tRNA(Ala) + 80 tRNA(Arg) + 65 tRNA(Asn) + 10 tRNA(Cys) + 55 tRNA(Gln) + 71 tRNA(Gly) + 21 tRNA(His) + 85 tRNA(Ile) + 90 tRNA(Leu) + 96 tRNA(Lys) + 26 tRNA(Met) + 50 tRNA(Phe) + 62 tRNA(Pro) + 106 tRNA(Ser) + 55 tRNA(Thr) + 7 tRNA(Trp) + 75 tRNA(Val) + 99 tRNA(Asp) + 121 tRNA (Glu) + PAS_chr3_0344_peptide | cytoplasm | - | - | -
r_PAS_chr3_0432_peptide_translation | 5810 H2O + 2905 ATP + 2905 GTP + 52 L-Tyrosyl-tRNA(Tyr) + 73 L-Alanyl-tRNA(Ala) + 70 L-Arginyl-tRNA(Arg) + 74 L-Asparaginyl-tRNA(Asn) + 7 L-Cysteinyl-tRNA(Cys) + 73 L-Glutaminyl-tRNA(Gln) + 83 Glycyl-tRNA(Gly) + 31 L-Histidyl-tRNA(His) + 94 L-Isoleucyl-tRNA(Ile) + 127 L-Leucyl-tRNA(Leu) + 110 L-Lysine-tRNA (Lys) + 22 L-Methionyl-tRNA (Met) + 73 L-Phenylalanyl-tRNA(Phe) + 74 L-Prolyl-tRNA(Pro) + 105 L-Seryl-tRNA(Ser) + 78 L-Threonyl-tRNA(Thr) + 13 L-Tryptophanyl-tRNA(Trp) + 103 L-Valyl-tRNA(Val) + 77 L-Aspartyl-tRNA(Asp) + 113 L-Glutamyl-tRNA(Glu) → 5810 H+ + 5810 Phosphate + 2905 ADP + 2905 GDP + 52 tRNA(Tyr) + 73 tRNA(Ala) + 70 tRNA(Arg) + 74 tRNA(Asn) + 7 tRNA(Cys) + 73 tRNA(Gln) + 83 tRNA(Gly) + 31 tRNA(His) + 94 tRNA(Ile) + 127 tRNA(Leu) + 110 tRNA(Lys) + 22 tRNA(Met) + 73 tRNA(Phe) + 74 tRNA(Pro) + 105 tRNA(Ser) + 78 tRNA(Thr) + 13 tRNA(Trp) + 103 tRNA(Val) + 77 tRNA(Asp) + 113 tRNA (Glu) + PAS_chr3_0432_peptide | cytoplasm | - | - | -
r_PAS_chr3_0450_peptide_translation | 1018 H2O + 509 ATP + 509 GTP + 8 L-Tyrosyl-tRNA(Tyr) + 25 L-Alanyl-tRNA(Ala) + 13 L-Arginyl-tRNA(Arg) + 11 L-Asparaginyl-tRNA(Asn) + L-Cysteinyl-tRNA(Cys) + 12 L-Glutaminyl-tRNA(Gln) + 16 Glycyl-tRNA(Gly) + 3 L-Histidyl-tRNA(His) + 17 L-Isoleucyl-tRNA(Ile) + 22 L-Leucyl-tRNA(Leu) + 20 L-Lysine-tRNA (Lys) + 3 L-Methionyl-tRNA (Met) + 6 L-Phenylalanyl-tRNA(Phe) + 8 L-Prolyl-tRNA(Pro) + 16 L-Seryl-tRNA(Ser) + 14 L-Threonyl-tRNA(Thr) + L-Tryptophanyl-tRNA(Trp) + 24 L-Valyl-tRNA(Val) + 14 L-Aspartyl-tRNA(Asp) + 20 L-Glutamyl-tRNA(Glu) → 1018 H+ + 1018 Phosphate + 509 ADP + 509 GDP + 8 tRNA(Tyr) + 25 tRNA(Ala) + 13 tRNA(Arg) + 11 tRNA(Asn) + tRNA(Cys) + 12 tRNA(Gln) + 16 tRNA(Gly) + 3 tRNA(His) + 17 tRNA(Ile) + 22 tRNA(Leu) + 20 tRNA(Lys) + 3 tRNA(Met) + 6 tRNA(Phe) + 8 tRNA(Pro) + 16 tRNA(Ser) + 14 tRNA(Thr) + tRNA(Trp) + 24 tRNA(Val) + 14 tRNA(Asp) + 20 tRNA (Glu) + PAS_chr3_0450_peptide | cytoplasm | - | - | -
r_PAS_chr3_0457_peptide_translation | 1610 H2O + 805 ATP + 805 GTP + 22 L-Tyrosyl-tRNA(Tyr) + 29 L-Alanyl-tRNA(Ala) + 10 L-Arginyl-tRNA(Arg) + 22 L-Asparaginyl-tRNA(Asn) + 4 L-Cysteinyl-tRNA(Cys) + 14 L-Glutaminyl-tRNA(Gln) + 22 Glycyl-tRNA(Gly) + 7 L-Histidyl-tRNA(His) + 27 L-Isoleucyl-tRNA(Ile) + 53 L-Leucyl-tRNA(Leu) + 38 L-Lysine-tRNA (Lys) + 5 L-Methionyl-tRNA (Met) + 14 L-Phenylalanyl-tRNA(Phe) + 11 L-Prolyl-tRNA(Pro) + 25 L-Seryl-tRNA(Ser) + 18 L-Threonyl-tRNA(Thr) + 3 L-Tryptophanyl-tRNA(Trp) + 18 L-Valyl-tRNA(Val) + 31 L-Aspartyl-tRNA(Asp) + 29 L-Glutamyl-tRNA(Glu) → 1610 H+ + 1610 Phosphate + 805 ADP + 805 GDP + 22 tRNA(Tyr) + 29 tRNA(Ala) + 10 tRNA(Arg) + 22 tRNA(Asn) + 4 tRNA(Cys) + 14 tRNA(Gln) + 22 tRNA(Gly) + 7 tRNA(His) + 27 tRNA(Ile) + 53 tRNA(Leu) + 38 tRNA(Lys) + 5 tRNA(Met) + 14 tRNA(Phe) + 11 tRNA(Pro) + 25 tRNA(Ser) + 18 tRNA(Thr) + 3 tRNA(Trp) + 18 tRNA(Val) + 31 tRNA(Asp) + 29 tRNA (Glu) + PAS_chr3_0457_peptide | cytoplasm | - | - | -
r_PAS_chr3_0549_peptide_translation | 1330 H2O + 665 ATP + 665 GTP + 23 L-Tyrosyl-tRNA(Tyr) + 15 L-Alanyl-tRNA(Ala) + 19 L-Arginyl-tRNA(Arg) + 12 L-Asparaginyl-tRNA(Asn) + 2 L-Cysteinyl-tRNA(Cys) + 7 L-Glutaminyl-tRNA(Gln) + 13 Glycyl-tRNA(Gly) + 10 L-Histidyl-tRNA(His) + 17 L-Isoleucyl-tRNA(Ile) + 34 L-Leucyl-tRNA(Leu) + 29 L-Lysine-tRNA (Lys) + 10 L-Methionyl-tRNA (Met) + 16 L-Phenylalanyl-tRNA(Phe) + 15 L-Prolyl-tRNA(Pro) + 19 L-Seryl-tRNA(Ser) + 13 L-Threonyl-tRNA(Thr) + 4 L-Tryptophanyl-tRNA(Trp) + 25 L-Valyl-tRNA(Val) + 25 L-Aspartyl-tRNA(Asp) + 24 L-Glutamyl-tRNA(Glu) → 1330 H+ + 1330 Phosphate + 665 ADP + 665 GDP + 23 tRNA(Tyr) + 15 tRNA(Ala) + 19 tRNA(Arg) + 12 tRNA(Asn) + 2 tRNA(Cys) + 7 tRNA(Gln) + 13 tRNA(Gly) + 10 tRNA(His) + 17 tRNA(Ile) + 34 tRNA(Leu) + 29 tRNA(Lys) + 10 tRNA(Met) + 16 tRNA(Phe) + 15 tRNA(Pro) + 19 tRNA(Ser) + 13 tRNA(Thr) + 4 tRNA(Trp) + 25 tRNA(Val) + 25 tRNA(Asp) + 24 tRNA (Glu) + PAS_chr3_0549_peptide | cytoplasm | - | - | -
r_PAS_chr3_0573_peptide_translation | 2314 H2O + 1157 ATP + 1157 GTP + 19 L-Tyrosyl-tRNA(Tyr) + 47 L-Alanyl-tRNA(Ala) + 29 L-Arginyl-tRNA(Arg) + 26 L-Asparaginyl-tRNA(Asn) + 29 L-Glutaminyl-tRNA(Gln) + 29 Glycyl-tRNA(Gly) + 5 L-Histidyl-tRNA(His) + 21 L-Isoleucyl-tRNA(Ile) + 48 L-Leucyl-tRNA(Leu) + 63 L-Lysine-tRNA (Lys) + 11 L-Methionyl-tRNA (Met) + 16 L-Phenylalanyl-tRNA(Phe) + 12 L-Prolyl-tRNA(Pro) + 42 L-Seryl-tRNA(Ser) + 22 L-Threonyl-tRNA(Thr) + 3 L-Tryptophanyl-tRNA(Trp) + 23 L-Valyl-tRNA(Val) + 56 L-Aspartyl-tRNA(Asp) + 77 L-Glutamyl-tRNA(Glu) → 2314 H+ + 2314 Phosphate + 1157 ADP + 1157 GDP + 19 tRNA(Tyr) + 47 tRNA(Ala) + 29 tRNA(Arg) + 26 tRNA(Asn) + 29 tRNA(Gln) + 29 tRNA(Gly) + 5 tRNA(His) + 21 tRNA(Ile) + 48 tRNA(Leu) + 63 tRNA(Lys) + 11 tRNA(Met) + 16 tRNA(Phe) + 12 tRNA(Pro) + 42 tRNA(Ser) + 22 tRNA(Thr) + 3 tRNA(Trp) + 23 tRNA(Val) + 56 tRNA(Asp) + 77 tRNA (Glu) + PAS_chr3_0573_peptide | cytoplasm | - | - | -
r_PAS_chr3_0596_peptide_translation | 354 H2O + 177 ATP + 177 GTP + 3 L-Tyrosyl-tRNA(Tyr) + 9 L-Alanyl-tRNA(Ala) + 8 L-Arginyl-tRNA(Arg) + 8 L-Asparaginyl-tRNA(Asn) + L-Cysteinyl-tRNA(Cys) + 3 L-Glutaminyl-tRNA(Gln) + 6 Glycyl-tRNA(Gly) + L-Histidyl-tRNA(His) + 5 L-Isoleucyl-tRNA(Ile) + 7 L-Leucyl-tRNA(Leu) + 4 L-Lysine-tRNA (Lys) + 2 L-Methionyl-tRNA (Met) + L-Phenylalanyl-tRNA(Phe) + L-Prolyl-tRNA(Pro) + 7 L-Seryl-tRNA(Ser) + 3 L-Threonyl-tRNA(Thr) + L-Tryptophanyl-tRNA(Trp) + 6 L-Valyl-tRNA(Val) + 6 L-Aspartyl-tRNA(Asp) + 6 L-Glutamyl-tRNA(Glu) → 354 H+ + 354 Phosphate + 177 ADP + 177 GDP + 3 tRNA(Tyr) + 9 tRNA(Ala) + 8 tRNA(Arg) + 8 tRNA(Asn) + tRNA(Cys) + 3 tRNA(Gln) + 6 tRNA(Gly) + tRNA(His) + 5 tRNA(Ile) + 7 tRNA(Leu) + 4 tRNA(Lys) + 2 tRNA(Met) + tRNA(Phe) + tRNA(Pro) + 7 tRNA(Ser) + 3 tRNA(Thr) + tRNA(Trp) + 6 tRNA(Val) + 6 tRNA(Asp) + 6 tRNA (Glu) + PAS_chr3_0596_peptide | cytoplasm | - | - | -
r_PAS_chr3_0672_peptide_translation | 3322 H2O + 1661 ATP + 1661 GTP + 20 L-Tyrosyl-tRNA(Tyr) + 46 L-Alanyl-tRNA(Ala) + 45 L-Arginyl-tRNA(Arg) + 40 L-Asparaginyl-tRNA(Asn) + 7 L-Cysteinyl-tRNA(Cys) + 32 L-Glutaminyl-tRNA(Gln) + 40 Glycyl-tRNA(Gly) + 11 L-Histidyl-tRNA(His) + 58 L-Isoleucyl-tRNA(Ile) + 90 L-Leucyl-tRNA(Leu) + 68 L-Lysine-tRNA (Lys) + 20 L-Methionyl-tRNA (Met) + 27 L-Phenylalanyl-tRNA(Phe) + 41 L-Prolyl-tRNA(Pro) + 60 L-Seryl-tRNA(Ser) + 45 L-Threonyl-tRNA(Thr) + 5 L-Tryptophanyl-tRNA(Trp) + 61 L-Valyl-tRNA(Val) + 50 L-Aspartyl-tRNA(Asp) + 64 L-Glutamyl-tRNA(Glu) → 3322 H+ + 3322 Phosphate + 1661 ADP + 1661 GDP + 20 tRNA(Tyr) + 46 tRNA(Ala) + 45 tRNA(Arg) + 40 tRNA(Asn) + 7 tRNA(Cys) + 32 tRNA(Gln) + 40 tRNA(Gly) + 11 tRNA(His) + 58 tRNA(Ile) + 90 tRNA(Leu) + 68 tRNA(Lys) + 20 tRNA(Met) + 27 tRNA(Phe) + 41 tRNA(Pro) + 60 tRNA(Ser) + 45 tRNA(Thr) + 5 tRNA(Trp) + 61 tRNA(Val) + 50 tRNA(Asp) + 64 tRNA (Glu) + PAS_chr3_0672_peptide | cytoplasm | - | - | -
r_PAS_chr3_0681_peptide_translation | 858 H2O + 429 ATP + 429 GTP + 9 L-Tyrosyl-tRNA(Tyr) + 10 L-Alanyl-tRNA(Ala) + 9 L-Arginyl-tRNA(Arg) + 10 L-Asparaginyl-tRNA(Asn) + 5 L-Cysteinyl-tRNA(Cys) + 9 L-Glutaminyl-tRNA(Gln) + 7 Glycyl-tRNA(Gly) + 9 L-Histidyl-tRNA(His) + 17 L-Isoleucyl-tRNA(Ile) + 19 L-Leucyl-tRNA(Leu) + 13 L-Lysine-tRNA (Lys) + 8 L-Methionyl-tRNA (Met) + 7 L-Phenylalanyl-tRNA(Phe) + 9 L-Prolyl-tRNA(Pro) + 17 L-Seryl-tRNA(Ser) + 13 L-Threonyl-tRNA(Thr) + 3 L-Tryptophanyl-tRNA(Trp) + 14 L-Valyl-tRNA(Val) + 11 L-Aspartyl-tRNA(Asp) + 15 L-Glutamyl-tRNA(Glu) → 858 H+ + 858 Phosphate + 429 ADP + 429 GDP + 9 tRNA(Tyr) + 10 tRNA(Ala) + 9 tRNA(Arg) + 10 tRNA(Asn) + 5 tRNA(Cys) + 9 tRNA(Gln) + 7 tRNA(Gly) + 9 tRNA(His) + 17 tRNA(Ile) + 19 tRNA(Leu) + 13 tRNA(Lys) + 8 tRNA(Met) + 7 tRNA(Phe) + 9 tRNA(Pro) + 17 tRNA(Ser) + 13 tRNA(Thr) + 3 tRNA(Trp) + 14 tRNA(Val) + 11 tRNA(Asp) + 15 tRNA (Glu) + PAS_chr3_0681_peptide | cytoplasm | - | - | -
r_PAS_chr3_0683_peptide_translation | 1170 H2O + 585 ATP + 585 GTP + 7 L-Tyrosyl-tRNA(Tyr) + 21 L-Alanyl-tRNA(Ala) + 20 L-Arginyl-tRNA(Arg) + 13 L-Asparaginyl-tRNA(Asn) + 5 L-Cysteinyl-tRNA(Cys) + 16 L-Glutaminyl-tRNA(Gln) + 18 Glycyl-tRNA(Gly) + 8 L-Histidyl-tRNA(His) + 10 L-Isoleucyl-tRNA(Ile) + 19 L-Leucyl-tRNA(Leu) + 37 L-Lysine-tRNA (Lys) + 9 L-Methionyl-tRNA (Met) + 5 L-Phenylalanyl-tRNA(Phe) + 16 L-Prolyl-tRNA(Pro) + 18 L-Seryl-tRNA(Ser) + 10 L-Threonyl-tRNA(Thr) + 17 L-Valyl-tRNA(Val) + 15 L-Aspartyl-tRNA(Asp) + 28 L-Glutamyl-tRNA(Glu) → 1170 H+ + 1170 Phosphate + 585 ADP + 585 GDP + 7 tRNA(Tyr) + 21 tRNA(Ala) + 20 tRNA(Arg) + 13 tRNA(Asn) + 5 tRNA(Cys) + 16 tRNA(Gln) + 18 tRNA(Gly) + 8 tRNA(His) + 10 tRNA(Ile) + 19 tRNA(Leu) + 37 tRNA(Lys) + 9 tRNA(Met) + 5 tRNA(Phe) + 16 tRNA(Pro) + 18 tRNA(Ser) + 10 tRNA(Thr) + 17 tRNA(Val) + 15 tRNA(Asp) + 28 tRNA (Glu) + PAS_chr3_0683_peptide | cytoplasm | - | - | -
r_PAS_chr3_0684_peptide_translation | 2666 H2O + 1333 ATP + 1333 GTP + 15 L-Tyrosyl-tRNA(Tyr) + 41 L-Alanyl-tRNA(Ala) + 45 L-Arginyl-tRNA(Arg) + 37 L-Asparaginyl-tRNA(Asn) + 6 L-Cysteinyl-tRNA(Cys) + 29 L-Glutaminyl-tRNA(Gln) + 21 Glycyl-tRNA(Gly) + 12 L-Histidyl-tRNA(His) + 31 L-Isoleucyl-tRNA(Ile) + 79 L-Leucyl-tRNA(Leu) + 58 L-Lysine-tRNA (Lys) + 15 L-Methionyl-tRNA (Met) + 20 L-Phenylalanyl-tRNA(Phe) + 22 L-Prolyl-tRNA(Pro) + 54 L-Seryl-tRNA(Ser) + 43 L-Threonyl-tRNA(Thr) + 2 L-Tryptophanyl-tRNA(Trp) + 41 L-Valyl-tRNA(Val) + 39 L-Aspartyl-tRNA(Asp) + 56 L-Glutamyl-tRNA(Glu) → 2666 H+ + 2666 Phosphate + 1333 ADP + 1333 GDP + 15 tRNA(Tyr) + 41 tRNA(Ala) + 45 tRNA(Arg) + 37 tRNA(Asn) + 6 tRNA(Cys) + 29 tRNA(Gln) + 21 tRNA(Gly) + 12 tRNA(His) + 31 tRNA(Ile) + 79 tRNA(Leu) + 58 tRNA(Lys) + 15 tRNA(Met) + 20 tRNA(Phe) + 22 tRNA(Pro) + 54 tRNA(Ser) + 43 tRNA(Thr) + 2 tRNA(Trp) + 41 tRNA(Val) + 39 tRNA(Asp) + 56 tRNA (Glu) + PAS_chr3_0684_peptide | cytoplasm | - | - | -